AGORA2 Escherichia coli DEC13C: Vitamin B2 metabolism
Organism: Escherichia coli DEC13C
14 reactions and 16 genes.

1. 3,4-Dihydroxy-2-butanone-4-phosphate synthase, EC 4.1.99.12
   D-ribulose 5-phosphate(2-) -> 3,4-dihydroxy-2-butanone 4-phosphate + Formate + H+  (cytosol)
   Genes: 868198.3.3730_6.peg
   MetaNetX MNXR26412

2. riboflavin synthase, EC 2.5.1.9
   4-(1-D-Ribitylamino)-5-aminouracil + 3,4-dihydroxy-2-butanone 4-phosphate -> 6,7-Dimethyl-8-(1-D-ribityl)lumazine + 2 H2O + phosphate  (cytosol)
   Genes: 868198.3.553_8.peg
   MetaNetX MNXR82301

3. riboflavin synthase, EC 2.5.1.9
   2 6,7-Dimethyl-8-(1-D-ribityl)lumazine -> 4-(1-D-Ribitylamino)-5-aminouracil + Riboflavin  (cytosol)
   Genes: 868198.3.2081_10.peg
   MetaNetX MNXR84099

4. Riboflavin Kinase, EC 2.7.1.26
   ATP + Riboflavin -> ADP + FMN + H+  (cytosol)
   Genes: 868198.3.172_19_17.peg
   KEGG R00549; MetaNetX MNXR103429

5. FMN Adenylyltransferase, EC 2.7.7.2
   ATP + FMN + H+ -> FAD + Diphosphate  (cytosol)
   Genes: 868198.3.172_19_17.peg
   Rhea 17240; KEGG R00161; MetaNetX MNXR95501

6. FMN reductase, EC 1.5.1.29
   FMN + H+ + NADH -> Reduced FMN + NAD+  (cytosol)
   Genes: BC76_RS18830
   MetaNetX MNXR69003

7. diaminohydroxyphosphoribosylaminopryrimidine deaminase (25drapp), EC 3.5.4.26
   2,5-Diamino-6-(ribosylamino)-4-(3H)-pyrimidinone 5-phosphate + H2O + H+ -> 5-Amino-6-(5-phosphoribosylamino)uracil + Ammonium  (cytosol)
   Genes: 868198.3.552_2_5.peg

8. 5-amino-6-(5-phosphoribosylamino)uracil reductase, EC 1.1.1.193
   5-Amino-6-(5-phosphoribosylamino)uracil + H+ + NADPH -> 5-Amino-6-(5-phosphoribitylamino)uracil + NADP+  (cytosol)
   Genes: 868198.3.552_2_5.peg
   MetaNetX MNXR745

9. pyrimidine phosphatase, EC 3.1.3.-
   5-Amino-6-(5-phosphoribitylamino)uracil + H2O -> 4-(1-D-Ribitylamino)-5-aminouracil + phosphate  (cytosol)
   MetaNetX MNXR4352

10. Ferroxidase, EC 1.16.3.1
   4 Fe2+ + 4 H+ + O2 -> 4 Fe3+ + 2 H2O  (cytosol)
   Genes: BC76_RS19790
   MetaNetX MNXR2250

11. GTP cyclohydrolase II, EC 3.5.4.25
   GTP + 3 H2O -> 2,5-Diamino-6-hydroxy-4-(5-phosphoribosylamino)-pyrimidine + Formate + 2 H+ + Diphosphate  (cytosol)
   Genes: 868198.3.1695.peg
   MetaNetX MNXR2835

12. diaminohydroxyphosphoribosylaminopyrimidine deaminase, EC 3.5.4.26
   2,5-Diamino-6-hydroxy-4-(5-phosphoribosylamino)-pyrimidine + H2O + H+ -> 5-Amino-6-(5-phosphoribosylamino)uracil + Ammonium  (cytosol)
   Genes: (BC76_RS21915 and BC76_RS21915) or (BC76_RS08425 or WP_001295158.1)
   MetaNetX MNXR82287

13. GTP diphosphokinase, EC 2.7.6.5
   ATP + GTP -> AMP + Guanosine 3-diphosphate 5-triphosphate + H+  (cytosol)
   Genes: BC76_RS08910 or BC76_RS04190 or WP_000226815.1
   MetaNetX MNXR69192

14. 5-Nucleotidase (dTMP), EC 3.1.3.35, 3.1.3.5, 3.1.3.89
   H2O + NMN -> phosphate + N-Ribosylnicotinamide  (cytosol)
   Genes: BC76_RS21575 or BC76_RS01895
   MetaNetX MNXR15016

Genes: 868198.3.552_2_5.peg, 868198.3.3730_6.peg, BC76_RS21915, BC76_RS08425, WP_001295158.1, BC76_RS19790, 868198.3.172_19_17.peg, BC76_RS18830, 868198.3.1695.peg, BC76_RS08910, BC76_RS04190, WP_000226815.1, BC76_RS21575, BC76_RS01895, 868198.3.553_8.peg, 868198.3.2081_10.peg